One subsystem of JX_bin_40_pep (JianfengLiu1/Biohydrogen_GEMs_iMeta), a genome-scale metabolic model of an organism or community that the file does not name: 7 reactions and 5 genes.
The model file names no subsystems; reactions are grouped by the subsystem or pathway that their identifiers have in BiGG, VMH, KEGG or MetaCyc, so a group may be only a fragment of its pathway.

1. A6PAG
   ATP + D-Galactose => ADP + D-Galactose 6-phosphate + H+  (cytosol)

2. CD6P
   CTP + D-Fructose 6-phosphate => CDP + D-Fructose 1,6-bisphosphate + H+  (cytosol)
   Genes: JX_bin_40_GM000456 or JX_bin_40_GM000498

3. ID6P
   D-Fructose 6-phosphate + ITP => D-Fructose 1,6-bisphosphate + H+ + IDP  (cytosol)
   Genes: JX_bin_40_GM000456 or JX_bin_40_GM000498

4. D sorbitol dehydrogenase  D fructose producing, EC 1.1.1.14, 1.1.1.15
   Nicotinamide adenine dinucleotide + D-Sorbitol => D-Fructose + H+ + Nicotinamide adenine dinucleotide - reduced  (cytosol)
   Genes: JX_bin_40_GM000042 or JX_bin_40_GM000426

5. Ketohexokinase, EC 2.7.1.3
   ATP + D-Fructose => ADP + D-Fructose 1-phosphate + H+  (cytosol)

6. D Fructose 1 phosphate D glyceraldehyde 3 phosphate lyase, EC 4.1.2.13
   D-Fructose 1-phosphate <=> Dihydroxyacetone phosphate + D-Glyceraldehyde  (cytosol)
   Genes: JX_bin_40_GM000573

7. UTP:D-fructose-6-phosphate 1-phosphotransferase EC:2.7.1.11
   D-Fructose 6-phosphate + UTP => D-Fructose 1,6-bisphosphate + H+ + UDP  (cytosol)
   Genes: JX_bin_40_GM000456 or JX_bin_40_GM000498

Subsystem: Fructose and mannose metabolism